Phospholipid Biosynthesis CL(14:0/12:0/14:0/12:0) (SMP0576919)

Organism: Escherichia coli (strain B / REL606)
Category: Metabolite Pathway / Metabolic

Summary:
Phospholipids are membrane components in E. coli. The major phospholipids of E. coli are phosphatidylethanolamine, phosphatidylglycerol, and cardiolipin. All phospholipids contain sn-glycerol-3-phosphate esterified with fatty acids at the sn-1 and sn-2 positions. The reaction starts from a glycerone phosphate (dihydroxyacetone phosphate) produced in glycolysis. The glycerone phosphate is transformed into an sn-glycerol 3-phosphate (glycerol 3 phosphate) by NADPH-driven glycerol-3-phosphate dehydrogenase. sn-Glycerol 3-phosphate is transformed to a 1-acyl-sn-glycerol 3-phosphate (lysophosphatidic acid). This can be achieved by an sn-glycerol-3-phosphate acyltransferase that interacts either with a long-chain acyl-CoA or with an acyl-[acp]. The 1-acyl-sn-glycerol 3-phosphate is transformed into a 1,2-diacyl-sn-glycerol 3-phosphate (phosphatidic acid) through a 1-acylglycerol-3-phosphate O-acyltransferase. This compound is then converted into a CPD-diacylglycerol through a CTP phosphatidate cytididyltransferase. CPD-diacylglycerol can be transformed either into an L-1-phosphatidylserine or an L-1-phosphatidylglycerol-phosphate through a phosphatidylserine synthase or a phosphatidylglycerophosphate synthase, respectively. The L-1-phosphatidylserine transforms into L-1-phosphatidylethanolamine through a phosphatidylserine decarboxylase. On the other hand, L-1-phosphatidylglycerol-phosphate gets transformed into an L-1-phosphatidyl-glycerol through a phosphatidylglycerophosphatase. These 2 products combine to produce a cardiolipin and an ethanolamine. The L-1 phosphatidyl-glycerol can also interact with cardiolipin synthase resulting in a glycerol and a cardiolipin.

References:
PMID 8041620, PMID 9278503, PMID 16738553, PMID 10074094, PMID 6251087, PMID 6997313, PMID 1557036, PMID 2995358, PMID 2002065, PMID 9205837, PMID 3042771, PMID 7610040, PMID 3003065, PMID 8195097, PMID 9097040, PMID 2846511, PMID 8940025